One subsystem of AGORA2 Salmonella enterica subsp enterica serovar Enteritidis str 20037, a genome-scale metabolic model of Salmonella enterica subsp enterica serovar Enteritidis str 20037, version 2.01: 27 reactions and 55 genes.

1. alpha-D-mannosyl-3-phosphoglycerate phosphohydrolase
   2-(alpha-D-Mannosyl)-3-phosphoglycerate + H2O <=> H+ + 2(alpha-D-Mannosyl)-D-glycerate + phosphate  (cytosol)
   Genes: WP_001676813.1

2. ATP:erythritol 4-phosphotransferase
   ATP + Erythritol <=> ADP + D-Erythritol 4-phosphate  (cytosol)
   Genes: SE20037_RS40450 or WP_000136809.1

3. Fructose-2, 6-Bisphosphate 2-Phosphatase, EC 3.1.3.46
   beta-D-fructofuranose 2,6-bisphosphate(4-) + H2O => D-Fructose 6-phosphate + phosphate  (cytosol)
   Genes: SE20037_RS40540 or SE20037_RS28165

4. ADP:D-fructose-6-phosphate 1-phosphotransferase
   ADP + D-Fructose 6-phosphate <=> AMP + D-Fructose 1,6-bisphosphate + H+  (cytosol)
   Genes: SE20037_RS25620 or WP_001520529.1 or SE20037_RS43430 or WP_000844728.1 or WP_000350272.1

5. mannitol-1-phosphate 5-dehydrogenase, EC 1.1.1.17
   D-Mannitol 1-phosphate + NAD+ <=> D-Fructose 6-phosphate + H+ + NADH  (cytosol)
   Genes: (SE20037_RS31180 or WP_016699080.1) or (WP_016699080.1 or SE20037_RS31180)

6. Mannose-6-Phosphate Isomerase, EC 5.3.1.8
   D-Mannose 6-phosphate <=> D-Fructose 6-phosphate  (cytosol)
   Genes: WP_001170622.1 or SE20037_RS26340 or SE20037_RS40380 or SE20037_RS47490 or SE20037_RS29830

7. sorbitol-6-phosphate dehydrogenase, EC 1.1.1.140
   NAD+ + D-Sorbitol 6-phosphate <=> D-Fructose 6-phosphate + H+ + NADH  (cytosol)
   Genes: SE20037_RS30105 or SE20037_RS30105

8. L-fucose isomerase, EC 5.3.1.25
   L-fucose <=> L-fuculose  (cytosol)
   Genes: WP_000724134.1 or SE20037_RS44540

9. L-fuculokinase, EC 2.7.1.51
   ATP + L-fuculose => ADP + L-Fuculose 1-phosphate + H+  (cytosol)
   Genes: SE20037_RS33745 or WP_001677413.1

10. L-fuculose 1-phosphate aldolase, EC 4.1.2.17
   L-Fuculose 1-phosphate <=> Dihydroxyacetone phosphate + (S)-lactaldehyde  (cytosol)
   Genes: SE20037_RS44550 or SE20037_RS34975

11. D-Fructose 1-Phosphate D-Glyceraldehyde-3-Phosphate-Lyase, EC 4.1.2.13
   D-Fructose 1-phosphate <=> Dihydroxyacetone phosphate + D-Glyceraldehyde  (cytosol)
   Genes: SE20037_RS38805

12. Rhamnulose-1-phosphate aldolase, EC 4.1.2.19
   L-Rhamnulose 1-phosphate <=> Dihydroxyacetone phosphate + (S)-lactaldehyde  (cytosol)
   Genes: WP_001179690.1 or SE20037_RS40255

13. Triokinase, EC 2.7.1.28
   ATP + D-Glyceraldehyde => ADP + Glyceraldehyde 3-phosphate + H+  (cytosol)
   Genes: WP_000706485.1 or SE20037_RS36875 or SE20037_RS41110 or SE20037_RS33320 or WP_000706370.1 or WP_000706327.1

14. Fucokinase, EC 2.7.1.52
   ATP + L-fucose => ADP + L-Fucose 1-phosphate + H+  (cytosol)
   Genes: SE20037_RS39915 or WP_000091249.1

15. GDP-L-Fucose Synthase, EC 1.1.1.271
   GDP-4-dehydro-6-deoxy-alpha-D-mannose(2-) + H+ + NADPH => GDP-L-fucose(2-) + NADP+  (cytosol)
   Genes: SE20037_RS47500

16. Mannose-1-Phosphate Guanylyltransferase (GDP), EC 2.7.7.22
   GDP + H+ + D-Mannose 1-phosphate => GDP-alpha-D-mannose(2-) + phosphate  (cytosol)
   Genes: (SE20037_RS47490 or SE20037_RS26340) or (SE20037_RS47490 or SE20037_RS26340)

17. Alpha-galactosidase (EC 3.2.1.22)
   H2O + mannotriose (beta-1,4) <=> D-Galactose + Melibiose  (cytosol)
   Genes: SE20037_RS35335

18. mannitol:NAD+ 1-oxidoreductase
   D-Mannitol + NAD+ <=> H+ + D-Mannose + NADH  (cytosol)
   Genes: WP_000965537.1

19. Hexokinase (D-Mannose:ATP), EC 2.7.1.1, 2.7.1.7
   ATP + D-Mannose => ADP + H+ + D-Mannose 6-phosphate  (cytosol)

20. Phosphomannomutase, EC 5.4.2.8
   D-Mannose 1-phosphate <=> D-Mannose 6-phosphate  (cytosol)
   Genes: WP_001103643.1 or SE20037_RS26345 or SE20037_RS47485

21. L-rhamnose isomerase, EC 5.3.1.14
   L-Rhamnose <=> L-Rhamnulose  (cytosol)
   Genes: (WP_000211478.1 or SE20037_RS40260) or (SE20037_RS40260 or WP_000211478.1)

22. rhamnulokinase, EC 2.7.1.5
   ATP + L-Rhamnulose => ADP + H+ + L-Rhamnulose 1-phosphate  (cytosol)
   Genes: SE20037_RS40265 or WP_000143967.1

23. D-Sorbitol Dehydrogenase (D-Fructose Producing), EC 1.1.1.14, 1.1.1.15
   NAD+ + D-glucitol => D-Fructose + H+ + NADH  (cytosol)

24. Hexokinase (D-Fructose:ATP), EC 2.7.1.1, 2.7.1.4
   ATP + D-Fructose => ADP + D-Fructose 6-phosphate + H+  (cytosol)
   Genes: WP_001219273.1 or SE20037_RS40360

25. Ketohexokinase, EC 2.7.1.3
   ATP + D-Fructose => ADP + D-Fructose 1-phosphate + H+  (cytosol)
   Genes: SE20037_RS37730

26. xylose isomerase, EC 5.3.1.5
   D-glucose <=> D-Fructose  (cytosol)
   Genes: (SE20037_RS42550 or WP_001149563.1) or (WP_000790036.1 or SE20037_RS38985)

27. salicylaldehyde:NAD+ oxidoreductase
   H2O + NAD+ + Salicylaldehyde <=> 2 H+ + NADH + Salicylic acid, o-Hydroxybenzoic acid  (cytosol)
   Genes: SE20037_RS43170 or WP_001289141.1 or WP_000799940.1

Subsystem: Fructose and mannose metabolism